AGORA2 Streptococcus agalactiae CCUG 44050: Urea cycle
Organism: Streptococcus agalactiae CCUG 44050
5 reactions and 8 genes.

1. L-Glutamate 5-Semialdehyde Dehydratase (Spontaneous) (G5SADs)
   L-Glutamate 5-semialdehyde => 1-Pyrroline-5-carboxylate + Water + proton  (cytosol)

2. Glycine Amidinotransferase, Cytosolic (GLYAMDTRc), EC 2.1.4.1
   L-arginine + Glycine <=> guanidinoacetic acid + Ornithine  (cytosol)
   Genes: fsa or SAG0068_RS113170 or SAG0068_RS111690 or SAG0068_RS117215

3. ornithine carbamoyltransferase (OCBT), EC 2.1.3.3
   Carbamoyl phosphate + Ornithine <=> L-citrulline + proton + hydrogenphosphate  (cytosol)
   Genes: WP_000793624.1 or argF or SAG0068_RS119310 or SAG0068_RS118320

4. Ornithine Decarboxylase (ORNDC), EC 4.1.1.17
   proton + Ornithine => Carbon dioxide + Putrescine  (cytosol)

5. Spermidine Synthase (SPMS), EC 2.5.1.16
   S-Adenosylmethioninamine + Putrescine => 5-Methylthioadenosine + proton + Spermidine  (cytosol)